Glutathione metabolism in Yersinia pseudotuberculosis serotype O:3 (strain YPIII)
Subsystem of Path2Models BMID000000140208, a genome-scale metabolic model of Yersinia pseudotuberculosis serotype O:3 (strain YPIII). It holds 17 reactions and 15 genes.
The model assigns no subsystems; reactions are grouped by the KEGG pathway of their KEGG reaction, so a group may be only a fragment of its pathway. Arrows are two-way because the pipeline did not curate directions.

reaction | equation | compartment | EC | gene rule | PMID
D-glucose-6-phosphate:NADP+ 1-oxidoreductase | H(+) + 6-O-phosphono-D-glucono-1,5-lactone + NADPH <-> NADP(+) + beta-D-glucose 6-phosphate(2-) | intracellular | 1.1.1.49 | YPK_2134 | -
6-phospho-D-gluconate:NADP+ 2-oxidoreductase (decarboxylating) | CO(2) + D-ribulose 5-phosphate(2-) + NADPH <-> 6-phosphonatooxy-D-gluconate + NADP(+) | intracellular | 1.1.1.-, 1.1.1.44 | YPK_2535 | -
Isocitrate:NADP+ oxidoreductase (decarboxylating) | CO(2) + 2-oxoglutarate + NADPH <-> NADP(+) + isocitrate(3-) | intracellular | 1.1.1.42 | YPK_1723 | -
glutathione:NADP+ oxidoreductase | H(+) + glutathione disulfide(2-) + NADPH <-> NADP(+) + 2 glutathione | intracellular | 1.6.4.2, 1.8.1.7 | YPK_0114 | -
glutathione:hydrogen-peroxide oxidoreductase | hydrogen peroxide + 2 glutathione <-> glutathione disulfide(2-) + 2 H2O | intracellular | 1.11.1.9 | YPK_1829 | -
gamma-L-glutamyl-L-cysteine:glycine ligase (ADP-forming) | H(+) + glutathione + ADP + phosphate <-> glycine + ATP + L-gamma-glutamyl-L-cysteinate(1-) | intracellular | 6.3.2.3 | YPK_0838 | -
L-glutamate:L-cysteine gamma-ligase (ADP-forming) | H(+) + L-gamma-glutamyl-L-cysteinate(1-) + ADP + phosphate <-> ATP + L-cysteine zwitterion + L-glutamate | intracellular | 6.3.2.2 | YPK_3369 | -
L-cysteinylglycine dipeptidase | H2O + L-cysteinylglycine <-> glycine + L-cysteine zwitterion | intracellular | 3.4.11.1, 3.4.11.2, 3.4.11.23, 3.4.13.-, 3.4.13.18, 3.4.13.3 | YPK_2645 or YPK_3679 or YPK_1284 or YPK_3295 | -
R04951 | H2O + R-S-Cysteinylglycine <-> S-alkyl-L-cysteine + glycine | intracellular | 3.4.11.1, 3.4.11.2, 3.4.11.23, 3.4.13.- | YPK_2645 or YPK_3679 or YPK_1284 or YPK_3295 | -
(5-Glutamyl)-peptide:amino-acid 5-glutamyltransferase | H2O + R-S-Glutathione <-> H(+) + R-S-Cysteinylglycine + L-glutamate | intracellular | 2.3.2.2 | YPK_3269 | -
glutathione gamma-glutamylaminopeptidase | H2O + glutathione <-> L-cysteinylglycine + L-glutamate | intracellular | 2.3.2.2, 3.4.11.4, 3.4.19.13 | YPK_3269 | -
glutathione:L-amino-acid 5-glutamyltransferase | H(+) + an L-amino acid + glutathione <-> 5-L-glutamyl amino acid + L-cysteinylglycine | intracellular | 2.3.2.2 | YPK_3269 | -
RX:glutathione R-transferase | hexyl group + R-S-Glutathione <-> glutathione + RX | intracellular | 2.5.1.18 | YPK_1883 | -
L-ornithine carboxy-lyase (putrescine-forming) | H(+) + L-ornithinium(1+) <-> putrescine + CO(2) | intracellular | 4.1.1.17 | YPK_0811 | -
S-adenosylmethioninamine:putrescine 3-aminopropyltransferase | H(+) + spermidine(3+) + 5'-S-methyl-5'-thioadenosine <-> putrescine + S-adenosylmethioninaminium | intracellular | 2.5.1.16 | YPK_3482 | -
S-adenosylmethioninamine:spermidine 3-aminopropyltransferase | H(+) + 5'-S-methyl-5'-thioadenosine + spermine(4+) <-> spermidine(3+) + S-adenosylmethioninaminium | intracellular | 2.5.1.16, 2.5.1.22 | YPK_3482 | -
S-adenosylmethioninamine:cadaverine 3-aminopropyltransferase | H(+) + 5'-S-methyl-5'-thioadenosine + aminopropylcadaverine <-> S-adenosylmethioninaminium + cadaverine | intracellular | 2.5.1.16 | YPK_3482 | -